AGORA2 Streptococcus agalactiae FSL S3 277: Glycolysis/gluconeogenesis
Organism: Streptococcus agalactiae FSL S3 277
31 reactions and 47 genes.

- H2O + Salicin 6-phosphate -> 2-(Hydroxymethyl)phenol + D-Glucose 6-phosphate in the cytosol. 6-phospho-beta-glucosidase (EC 3.2.1.86), encoded by WP_000989487.1 or SAG0021_RS114135 or SAG0021_RS120515 or WP_000215678.1.
- D-Glucose 6-phosphate <-> beta-D-glucose 6-phosphate in the cytosol. alpha-D-Glucose 6-phosphate ketol-isomerase (EC 5.3.1.9), encoded by QOR44_RS02235 or SAG0021_RS121515.
- beta-D-glucose 6-phosphate <-> D-Fructose 6-phosphate in the cytosol. beta-D-Glucose 6-phosphate ketol-isomerase (EC 5.3.1.9), encoded by QOR44_RS02235 or SAG0021_RS121515.
- ATP + D-Fructose 6-phosphate -> ADP + D-Fructose 1,6-bisphosphate + H+ in the cytosol. Phosphofructokinase (EC 2.7.1.11), encoded by 1154781.3.578_22.peg.
- D-Fructose 1,6-bisphosphate <-> Dihydroxyacetone phosphate + Glyceraldehyde 3-phosphate in the cytosol. Fructose-Bisphosphate Aldolase (EC 4.1.2.13), encoded by 1154781.3.1751_5.peg.
- Dihydroxyacetone phosphate <-> Glyceraldehyde 3-phosphate in the cytosol. Triose-Phosphate Isomerase (EC 5.3.1.1), encoded by 1154781.3.57_45.peg.
- Glyceraldehyde 3-phosphate + H2O + NADP+ -> 3-Phospho-D-glycerate + 2 H+ + NADPH in the cytosol. glyceraldehyde-3-phosphate dehydrogenase (NADP+) irreversible, encoded by SAG0021_RS120075.
- 3-Phospho-D-glycerate + ATP <-> 3-Phospho-D-glyceroyl phosphate + ADP in the cytosol. Phosphoglycerate Kinase (EC 2.7.2.3), encoded by 1154781.3.2060_30.peg.
- Glyceraldehyde 3-phosphate + NAD+ + phosphate <-> 3-Phospho-D-glyceroyl phosphate + H+ + NADH in the cytosol. Glyceraldehyde-3-Phosphate Dehydrogenase (EC 1.2.1.12, 1.2.1.59), encoded by 1154781.3.1_11.peg.
- Glyceraldehyde 3-phosphate + NADP+ + phosphate <-> 3-Phospho-D-glyceroyl phosphate + H+ + NADPH in the cytosol. D-Glyceraldehyde-3-phosphate:NADP+ oxidoreductase(phosphorylating) (EC 1.2.1.13, 1.2.1.59), encoded by 1154781.3.708_12.peg.
- D-Glycerate 2-phosphate <-> 3-Phospho-D-glycerate in the cytosol. Phosphoglycerate Mutase (EC 5.4.2.1, 5.4.2.11, 5.4.2.12), encoded by 1154781.3.58_33.peg.
- D-Fructose 1,6-bisphosphate + H2O -> D-Fructose 6-phosphate + phosphate in the cytosol. Fructose-Bisphosphatase (EC 3.1.3.11), encoded by 1154781.3.135_9.peg.
- D-Glucose 6-phosphate <-> D-Fructose 6-phosphate in the cytosol. Glucose-6-Phosphate Isomerase (EC 5.3.1.9), encoded by 1154781.3.397_27.peg.
- D-Glucose 1-phosphate <-> D-Glucose 6-phosphate in the cytosol. Phosphoglucomutase (EC 5.4.2.2, 5.4.2.5, 5.4.2.8), encoded by WP_001106848.1 or WP_000222540.1 or SAG0021_RS115055.
- H2O + Salicin 6-phosphate -> 2-(Hydroxymethyl)phenol + beta-D-glucose 6-phosphate in the cytosol. Salicin 6 phosphate glucohydrolase (EC 3.2.1.86), encoded by (WP_000215678.1 or SAG0021_RS114135 or SAG0021_RS120515 or WP_000989487.1) or (WP_000215678.1 or WP_000989487.1 or SAG0021_RS114135 or SAG0021_RS120515).
- Arbutin 6-phosphate + H2O -> D-Glucose 6-phosphate + Hydroquinone in the cytosol. Arbutin 6-phosphate glucohydrolase (EC 3.2.1.86), encoded by WP_000215678.1 or WP_000989487.1 or SAG0021_RS114135 or SAG0021_RS120515.
- Arbutin 6-phosphate + H2O -> beta-D-glucose 6-phosphate + Hydroquinone in the cytosol. Arbutin 6-phosphate glucohydrolase (EC 3.2.1.86), encoded by (WP_000215678.1 or WP_000989487.1 or SAG0021_RS120515 or SAG0021_RS114135) or (WP_000215678.1 or SAG0021_RS120515 or SAG0021_RS114135 or WP_000989487.1).
- Acetate + ATP + CoA -> Acetyl-CoA + AMP + Diphosphate in the cytosol. Acetyl Coenzyme A Synthetase (EC 6.2.1.1), no gene assigned.
- S-Acetyldihydrolipoamide + CoA <-> Acetyl-CoA + dihydrolipoamide in the cytosol. pyruvate dehydrogenase (dihydrolipoamide) reversible (EC 2.3.1.12), encoded by SAG0021_RS122590.
- dihydrolipoamide + NAD+ -> H+ + lipoamide + NADH in the cytosol. pyruvate dehydrogenase (dihydrolipoamide dehydrogenase) (EC 1.8.1.4), encoded by SAG0021_RS122585 or SAG0021_RS114635.
- Ethanol + NAD+ <-> Acetaldehyde + H+ + NADH in the cytosol. alcohol dehydrogenase (ethanol) (EC 1.1.1.1, 1.1.1.71), encoded by (WP_001200715.1 or SAG0021_RS117745 or SAG0021_RS121965 or SAG0021_RS121970) or (SAG0021_RS121970 or WP_001200715.1 or SAG0021_RS117745 or SAG0021_RS121965).
- 6-Phospho-beta-D-glucosyl-(1,4)-D-glucose + H2O -> D-Glucose 6-phosphate + D-glucose in the cytosol. 6-phospho-beta-glucosidase (EC 3.2.1.86), encoded by (SAG0021_RS114135 or SAG0021_RS120515 or WP_000989487.1 or WP_000215678.1) or (SAG0021_RS120515 or SAG0021_RS114135 or WP_000989487.1 or WP_000215678.1).
- beta D-glucose <-> D-glucose in the cytosol. aldose 1-epimerase (glucose), reversible (EC 5.1.3.3), encoded by QOR44_RS02455 or SAG0021_RS117345.
- ATP + D-glucose -> ADP + D-Glucose 6-phosphate + H+ in the cytosol. Hexokinase (D-Glucose:ATP) (EC 2.7.1.1, 2.7.1.2), no gene assigned.
- D-Glycerate 2-phosphate <-> H2O + Phosphoenolpyruvate in the cytosol. Enolase (EC 4.2.1.11), encoded by 1154781.3.721_3.peg.
- ADP + H+ + Phosphoenolpyruvate -> ATP + Pyruvate in the cytosol. Pyruvate Kinase (EC 2.7.1.40), encoded by 1154781.3.579_36.peg.
- L-lactate + NAD+ <-> H+ + NADH + Pyruvate in the cytosol. L-Lactate Dehydrogenase (EC 1.1.1.27), encoded by (SAG0021_RS119285 or WP_000197053.1 or SAG0021_RS114990 or QOR44_RS04470) or (WP_000197053.1 or SAG0021_RS119285 or QOR44_RS04470 or SAG0021_RS114990).
- ATP + phosphate + Pyruvate -> AMP + H+ + Phosphoenolpyruvate + Diphosphate in the cytosol. Pyruvate,phosphate dikinase. (EC 2.7.9.1), encoded by WP_000448256.1 or SAG0021_RS113220.
- ATP + D-Fructose 1-phosphate -> ADP + D-Fructose 1,6-bisphosphate + H+ in the cytosol. fructose-1-phosphate kinase (EC 2.7.1.56), encoded by (SAG0021_RS113850 or WP_000640762.1 or SAG0021_RS118605 or WP_017771100.1) and (SAG0021_RS113850 or WP_000604235.1 or SAG0021_RS113815).
- ATP + D-Glucose 1-phosphate + H+ -> ADP alpha-D-glucoside(2-) + Diphosphate in the cytosol. glucose-1-phosphate adenylyltransferase (EC 2.7.7.27), encoded by SAG0021_RS116560 and (QOR44_RS04090 or SAG0021_RS116565).
- ATP + D-Tagatose 6-phosphate -> ADP + H+ + D-Tagatose 1,6-biphosphate in the cytosol. Phosphofructokinase (EC 2.7.1.11), encoded by ((WP_000640762.1 or SAG0021_RS118605 or WP_017771100.1 or SAG0021_RS113850) and (SAG0021_RS113815 or SAG0021_RS113850 or WP_000604235.1)) or SAG0021_RS120660 or SAG0021_RS119460.